MetaCyc:salicylate biosynthesis II in an organism or community that the file does not name
Subsystem of Model Exported from COBRA Toolbox (emilpaulitz/PCM), a genome-scale metabolic model of an organism or community that the file does not name. It holds 4 reactions and 2 genes.

1. chorismate hydroxymutase (R01717_EXP_1)
   2 H+, proton + Chorismate => Isochorismate  (chloroplast)
   Genes: ATYo_0_1G27780

2. chorismate hydroxymutase (reversible) (R01717_REV_EXP_1)
   Isochorismate => 2 H+, proton + Chorismate  (chloroplast)
   Genes: ATYo_0_1G27780

3. chorismate hydroxymutase (R01717_EXP_2)
   2 H+, proton + Chorismate => Isochorismate  (chloroplast)
   Genes: ATYo_0_1G67110

4. chorismate hydroxymutase (reversible) (R01717_REV_EXP_2)
   Isochorismate => 2 H+, proton + Chorismate  (chloroplast)
   Genes: ATYo_0_1G67110

Genes: ATYo_0_1G27780, ATYo_0_1G67110